# Cardiolipin Biosynthesis CL(22:6(4Z,7Z,10Z,13Z,16Z,19Z)/18:1(9Z)/16:0/16:0) (SMP0701317)

Organism: Rattus norvegicus
Category: Metabolite Pathway / Metabolic
Propagated by homology from SMP0241610

## Summary
Cardiolipin (CL) is an important component of the inner mitochondrial membrane where it constitutes about 20% of the total lipid composition. It is essential for the optimal function of numerous enzymes that are involved in mitochondrial energy metabolism (Wikipedia). Cardiolipin biosynthesis occurs mainly in the mitochondria, but there also exists an alternative synthesis route for CDP-diacylglycerol that takes place in the endoplasmic reticulum. This second route may supplement this pathway. All membrane-localized enzymes are coloured dark green in the image. First, dihydroxyacetone phosphate (or glycerone phosphate) from glycolysis is used by the cytosolic enzyme glycerol-3-phosphate dehydrogenase [NAD(+)] to synthesize sn-glycerol 3-phosphate. Second, the mitochondrial outer membrane enzyme glycerol-3-phosphate acyltransferase esterifies an acyl-group to the sn-1 position of sn-glycerol 3-phosphate to form 1-acyl-sn-glycerol 3-phosphate (lysophosphatidic acid or LPA). Third, the enzyme 1-acyl-sn-glycerol-3-phosphate acyltransferase converts LPA into phosphatidic acid (PA or 1,2-diacyl-sn-glycerol 3-phosphate) by esterifying an acyl-group to the sn-2 position of the glycerol backbone. PA is then transferred to the inner mitochondrial membrane to continue cardiolipin synthesis. Fourth, magnesium-dependent phosphatidate cytidylyltransferase catalyzes the conversion of PA into CDP-diacylglycerol. Fifth, CDP-diacylglycerol--glycerol-3-phosphate 3-phosphatidyltransferase synthesizes phosphatidylglycerophosphate (PGP). Sixth, phosphatidylglycerophosphatase and protein-tyrosine phosphatase dephosphorylates PGP to form phosphatidylglycerol (PG). Last, cardiolipin synthase catalyzes the synthesis of cardiolipin by transferring a phosphatidyl group from a second CDP-diacylglycerol to PG. It requires a divalent metal cation cofactor.

## References
PMID 15057822, PMID 22673903, PMID 15489334, PMID 15632090